EMBL GEMs bacterium SIT6: Reactions with no subsystem
Organism: bacterium SIT6
11 reactions and 8 genes.

- (S)-3-Hydroxydodecanoyl-CoA ⇌ H2O + Trans Dodec 2 enoyl CoA in the cytosol. 3 hydroxyacyl CoA dehydratase  3 hydroxydodecanoyl CoA, encoded by WP_062352451.1 or WP_062355308.1.
- Reduced FMN + NADP+ → FMN + H+ + NADPH in the cytosol. NAD(P)H-flavin oxidoreductase (EC 1.5.1.39), encoded by WP_062353835.1.
- Acetoacetyl-CoA + H+ + NADH ⇌ NAD+ + S 3 Hydroxybutyryl CoA in the cytosol. 3 hydroxyacyl CoA dehydrogenase  acetoacetyl CoA, encoded by WP_062351479.1 or WP_062354484.1.
- S 3 Hydroxybutyryl CoA ⇌ Crotonoyl-CoA + H2O in the cytosol. 3 hydroxyacyl CoA dehydratase  3 hydroxybutanoyl CoA, encoded by WP_062352451.1 or WP_062355308.1.
- Acetoacetyl-CoA + Acetyl-CoA + H2O → CoA + H+ + Hydroxymethylglutaryl CoA in the cytosol. Hydroxymethylglutaryl CoA synthase (ir) (EC 2.3.3.10), no gene assigned.
- 2 H+ + 2 NADPH + Hydroxymethylglutaryl CoA → CoA + 2 NADP+ + R Mevalonate in the cytosol. Hydroxymethylglutaryl CoA reductase (ir) (EC 1.1.1.34), no gene assigned.
- Nicotinate D-ribonucleotide + Diphosphate ⇌ H+ + Nicotinate + 5-Phospho-alpha-D-ribose 1-diphosphate in the cytosol. Nicotinate phosphoribosyltransferase, encoded by WP_087941736.1.
- 3-Phospho-D-glyceroyl phosphate + ADP ⇌ 3-Phospho-D-glycerate + ATP in the cytosol. Phosphoglycerate kinase, encoded by WP_062354360.1.
- 3-Phospho-D-glycerate ⇌ D-Glycerate 2-phosphate in the cytosol. Phosphoglycerate mutase (EC 5.4.2.12), encoded by WP_062354367.1.
- 2 Reduced glutathione + S-Sulfo-L-cysteine ⇌ L-Cysteine + Oxidized glutathione + H+ + Sulfite in the cytosol. SCYSSL, no gene assigned.
- 0.000215957 10-Formyltetrahydrofolate + 0.497466 L-Alanine + 0.000215957 S-Adenosyl-L-methionine + 0.286451 L-Arginine + 0.233442 L-Asparagine + 0.233442 L-Aspartate + 52.4155 ATP + 0.00504062 Calcium + 0.00504062 Chloride + 0.000557809 CoA + 9.68419e-05 Co2+ + 0.129292 CTP + 0.000686609 Cu2+ + 0.0886878 L-Cysteine + 0.0253397 DATP + 0.0261638 DCTP + 0.0261638 DGTP + 0.0253397 DTTP + 0.000215957 FAD + 0.00650293 Fe2+ + 0.00756142 Fe3+ + 0.254849 L-Glutamine + 0.254849 L-Glutamate + 0.59329 Glycine + 0.208303 GTP + 47.0666 H2O + 0.0917461 L-Histidine + 0.281354 L-Isoleucine + 0.189029 Potassium + 0.436303 L-Leucine + 0.332324 L-Lysine + 0.148832 L-Methionine + 0.00840103 Magnesium + 0.000215957 5,10-Methylenetetrahydrofolate + 0.000669178 Mn2+ + 9.68419e-05 Menaquinol 8 + 0.00177318 NAD+ + 0.000432883 NADP+ + 0.179414 L-Phenylalanine + 0.214074 L-Proline + 0.000215957 Pyridoxal 5'-phosphate + 0.000215957 Riboflavin + 0.208977 L-Serine + 0.004201 Sulfate + 0.000215957 5,6,7,8-Tetrahydrofolate + 0.000215957 Thiamine diphosphate + 0.245675 L-Threonine + 0.0550478 L-Tryptophan + 0.133541 L-Tyrosine + 0.0968419 Undecaprenyl-diphospho-N-acetylmuramoyl-(N-acetylglucosamine)-L-ala-D-glu-meso-2,6-diaminopimeloyl-D-ala-D-ala + 0.139553 UTP + 0.409798 L-Valine + 0.000330231 Zinc → 52.2462 ADP + 52.2462 H+ + 52.242 Phosphate + 0.749462 Diphosphate in the cytosol. Biomass reaction, no gene assigned.

Genes: WP_062352451.1, WP_062355308.1, WP_062353835.1, WP_062351479.1, WP_062354484.1, WP_087941736.1, WP_062354360.1, WP_062354367.1